AGORA2 Salmonella enterica subsp enterica serovar Enteritidis str P125109: Vitamin B2 metabolism
Organism: Salmonella enterica subsp enterica serovar Enteritidis str P125109
13 reactions and 14 genes.

reaction | equation | compartment | EC | gene rule | PMID
3,4-Dihydroxy-2-butanone-4-phosphate synthase | D-ribulose 5-phosphate(2-) → 3,4-dihydroxy-2-butanone 4-phosphate + Formate + H+ | cytosol | 4.1.99.12 | 550537.3.3236_6.peg | -
riboflavin synthase | 4-(1-D-Ribitylamino)-5-aminouracil + 3,4-dihydroxy-2-butanone 4-phosphate → 6,7-Dimethyl-8-(1-D-ribityl)lumazine + 2 H2O + phosphate | cytosol | 2.5.1.9 | 550537.3.419_8.peg | -
riboflavin synthase | 2 6,7-Dimethyl-8-(1-D-ribityl)lumazine → 4-(1-D-Ribitylamino)-5-aminouracil + Riboflavin | cytosol | 2.5.1.9 | 550537.3.1721_10.peg | -
Riboflavin Kinase | ATP + Riboflavin → ADP + FMN + H+ | cytosol | 2.7.1.26 | 550537.3.47_19_17.peg | -
FMN Adenylyltransferase | ATP + FMN + H+ → FAD + Diphosphate | cytosol | 2.7.7.2 | 550537.3.47_19_17.peg | -
diaminohydroxyphosphoribosylaminopryrimidine deaminase (25drapp) | 2,5-Diamino-6-(ribosylamino)-4-(3H)-pyrimidinone 5-phosphate + H2O + H+ → 5-Amino-6-(5-phosphoribosylamino)uracil + Ammonium | cytosol | 3.5.4.26 | 550537.3.418_2_5.peg | -
5-amino-6-(5-phosphoribosylamino)uracil reductase | 5-Amino-6-(5-phosphoribosylamino)uracil + H+ + NADPH → 5-Amino-6-(5-phosphoribitylamino)uracil + NADP+ | cytosol | 1.1.1.193 | 550537.3.418_2_5.peg | -
pyrimidine phosphatase | 5-Amino-6-(5-phosphoribitylamino)uracil + H2O → 4-(1-D-Ribitylamino)-5-aminouracil + phosphate | cytosol | 3.1.3.- | - | -
Ferroxidase | 4 Fe2+ + 4 H+ + O2 → 4 Fe3+ + 2 H2O | cytosol | 1.16.3.1 | SEN_RS04015 | -
GTP cyclohydrolase II | GTP + 3 H2O → 2,5-Diamino-6-hydroxy-4-(5-phosphoribosylamino)-pyrimidine + Formate + 2 H+ + Diphosphate | cytosol | 3.5.4.25 | 550537.3.1404.peg | -
diaminohydroxyphosphoribosylaminopyrimidine deaminase | 2,5-Diamino-6-hydroxy-4-(5-phosphoribosylamino)-pyrimidine + H2O + H+ → 5-Amino-6-(5-phosphoribosylamino)uracil + Ammonium | cytosol | 3.5.4.26 | SEN_RS02045 and SEN_RS02045 | -
GTP diphosphokinase | ATP + GTP → AMP + Guanosine 3-diphosphate 5-triphosphate + H+ | cytosol | 2.7.6.5 | SEN_RS14580 or SEN_RS18530 | -
5-Nucleotidase (dTMP) | H2O + NMN → phosphate + N-Ribosylnicotinamide | cytosol | 3.1.3.35, 3.1.3.5, 3.1.3.89 | (SEN_RS02430 or SEN_RS00170 or SEN_RS20275) or SEN_RS20920 | -